One subsystem of AGORA2 Clostridium clostridioforme 90A4, a genome-scale metabolic model of Clostridium clostridioforme 90A4, version 2.01: 29 reactions and 63 genes.

reaction | equation | compartment | EC | gene rule | PMID
aldehyde dehydrogenase (aminoacetaldehyde, nad[c]) | Aminoacetaldehyde + Water + Nicotinamide adenine dinucleotide <=> Glycine + 2 proton + Nicotinamide adenine dinucleotide - reduced | cytosol | 1.2.1.3 | WP_038260294.1 or WP_038260323.1 or WP_002585640.1 | -
(R)-Acetoin racemase | (R)-Acetoin <=> (S)-Acetoin | cytosol | - | WP_002583805.1 or HMPREF1081_RS10925 or HMPREF1081_RS06610 or WP_002588549.1 or HMPREF1081_RS13695 or WP_002583423.1 | -
alcohol dehydrogenase (glycerol) | D-Glyceraldehyde + proton + Nicotinamide adenine dinucleotide - reduced <=> Glycerol + Nicotinamide adenine dinucleotide | cytosol | 1.1.1.1 | HMPREF1081_RS08795 or HMPREF1081_RS16250 or WP_002583250.1 or HMPREF1081_RS05035 or WP_002585977.1 | -
alcohol dehydrogenase (butanol) | butanol + Nicotinamide adenine dinucleotide <=> Butanal + proton + Nicotinamide adenine dinucleotide - reduced | cytosol | 1.1.1.- | (HMPREF1081_RS05700 or HMPREF1081_RS28350) and unknown gene | -
Dihydroxyacetone phosphotransferase | glycerone + Phosphoenolpyruvate => Dihydroxyacetone phosphate + Pyruvate | cytosol | 2.7.1.121 | HMPREF1081_RS12530 or HMPREF1081_RS12530 or (HMPREF1081_RS12830 or HMPREF1081_RS12535) or (HMPREF1081_RS12825 or HMPREF1081_RS12540) | -
Methylglyoxal Synthase | Dihydroxyacetone phosphate => methylglyoxal + hydrogenphosphate | cytosol | 4.2.3.3 | WP_002567726.1 or HMPREF1081_RS22920 or HMPREF1081_RS09105 or WP_002586797.1 | -
Lactoylglutathione Lyase | Reduced glutathione + methylglyoxal => (R)-S-lactoylglutathionate(1-) | cytosol | 4.4.1.5 | HMPREF1081_RS13655 or WP_002564519.1 | -
Hydroxyacylglutathione Hydrolase | Water + (R)-S-lactoylglutathionate(1-) => Reduced glutathione + proton + D-lactate | cytosol | 3.1.2.6 | HMPREF1081_RS22595 | -
D-Lactate dehydrogenase irreversible | 2 Ferricytochrome c + D-lactate => 2 Ferrocytochrome C + 2 proton + Pyruvate | cytosol | 1.1.2.4, 1.1.2.5 | HMPREF1081_RS21660 | -
2-aceto-2-hydroxybutanoate synthase | 2-Oxobutanoate + proton + Pyruvate => (S)-2-Aceto-2-hydroxybutanoate + Carbon dioxide | cytosol | 2.2.1.6 | WP_002587353.1 | -
acetylenedicarboxylate carboxy-lyase (pyruvate-forming) | Acetylenedicarboxylate + Water + proton <=> Carbon dioxide + Pyruvate | cytosol | - | WP_002583728.1 | -
D-Lactate Dehydrogenase | D-lactate + Nicotinamide adenine dinucleotide <=> proton + Nicotinamide adenine dinucleotide - reduced + Pyruvate | cytosol | 1.1.1.28 | HMPREF1081_RS21660 or HMPREF1081_RS21660 | -
pyruvate formate lyase | Coenzyme A + Pyruvate => Acetyl-CoA + Formate | cytosol | 2.3.1.54 | (HMPREF1081_RS23325 or HMPREF1081_RS04970 or HMPREF1081_RS23250 or HMPREF1081_RS23255) or (HMPREF1081_RS23245 or HMPREF1081_RS23330 or HMPREF1081_RS04975) | -
acetaldehyde dehydrogenase (acetylating) | Acetaldehyde + Coenzyme A + Nicotinamide adenine dinucleotide <=> Acetyl-CoA + proton + Nicotinamide adenine dinucleotide - reduced | cytosol | 1.2.1.10 | HMPREF1081_RS05035 or HMPREF1081_RS08795 | -
Acetyl-CoA:carbon-dioxide ligase (ADP-forming) | Acetyl-CoA + Carboxybiotin-carboxyl-carrier protein => Holocarboxylase (biotin covalent bound to Lys residue of apoC) + Malonyl-CoA | cytosol | 6.4.1.2 | (HMPREF1081_RS05425 or HMPREF1081_RS27770) and HMPREF1081_RS27770 | -
Pyruvate-flavodoxin oxidoreductase (EC 1.2.7.-) | Acetyl-CoA + Carbon dioxide + Reduced ferredoxin <=> Coenzyme A + Oxidized ferredoxin + proton + Pyruvate | cytosol | 1.2.7.1 | HMPREF1081_RS27550 | -
phosphotransacetylase | Acetyl-CoA + hydrogenphosphate <=> Acetyl phosphate + Coenzyme A | cytosol | 2.3.1.8 | HMPREF1081_RS07265 or WP_002584357.1 or HMPREF1081_RS04920 or WP_002583273.1 | -
acetate kinase | Acetate + ATP <=> Acetyl phosphate + ADP | cytosol | 2.7.2.1 | HMPREF1081_RS04925 or WP_002583272.1 | -
acylphosphatase (2) | Acetyl phosphate + Water => Acetate + proton + hydrogenphosphate | cytosol | 3.6.1.7 | HMPREF1081_RS10245 | -
Pyrophosphate:acetate phosphotransferase | Acetate + Diphosphate => Acetyl phosphate + hydrogenphosphate | cytosol | - | HMPREF1081_RS20570 or HMPREF1081_RS25925 or WP_002584669.1 or WP_002586300.1 | -
D-lactate dehydrogenase | D-lactate + Ubiquinone-8 => Pyruvate + Ubiquinol-8 | cytosol | 1.1.2.4 | HMPREF1081_RS21660 | -
2-Hydroxyethylenedicarboxylate hydro-lyase | enol-Oxaloacetate <=> Acetylenedicarboxylate + Water | cytosol | - | WP_002583728.1 | -
Lactaldehyde Dehydrogenase | Water + (S)-lactaldehyde + Nicotinamide adenine dinucleotide => 2 proton + L-lactate + Nicotinamide adenine dinucleotide - reduced | cytosol | 1.2.1.22 | HMPREF1081_RS16095 | -
S lactate acetaldehyde lyase formate forming | L-lactate => Acetaldehyde + Formate | cytosol | - | HMPREF1081_RS15940 or HMPREF1081_RS28290 or HMPREF1081_RS20295 or WP_002585986.1 | -
L-Lactate dehydrogenase, irreversible | 2 Ferricytochrome c + L-lactate => 2 Ferrocytochrome C + 2 proton + Pyruvate | cytosol | - | WP_002586331.1 or HMPREF1081_RS20730 | -
L-Lactate dehydrogenase (ubiquinone) | L-lactate + Ubiquinone-8 => Pyruvate + Ubiquinol-8 | cytosol | 1.1.2.3 | WP_002586331.1 or HMPREF1081_RS20730 | -
L-Lactate dehydrogenase (menaquinone) | L-lactate + Menaquinone 8 => Menaquinol 8 + Pyruvate | cytosol | 1.1.2.3 | WP_002586331.1 or HMPREF1081_RS20730 | -
Lactaldehyde reductase (glycolaldehyde) | glycolaldehyde + proton + Nicotinamide adenine dinucleotide - reduced <=> 1,2-Ethanediol + Nicotinamide adenine dinucleotide | cytosol | - | WP_002588386.1 or HMPREF1081_RS03075 | -
Malic Enzyme (NADP) | L-malate + Nicotinamide adenine dinucleotide phosphate => Carbon dioxide + Nicotinamide adenine dinucleotide phosphate - reduced + Pyruvate | cytosol | 1.1.1.40 | HMPREF1081_RS00925 or HMPREF1081_RS15510 | -

Subsystem: Pyruvate metabolism